Generated by homology with MetaCyc database (JunGeng/Microbiota-D3): anhydromuropeptides recycling I
Organism: Parabacteroides distasonis ATCC 8503
5 reactions and 7 genes.

- L-alanyl-gamma-D-glutamyl-meso-2,6-diaminopimeloyl-D-alanine + H2O → D-alanine + L-alanyl-gamma-D-glutamyl-meso-diaminopimelate in the system. peptidoglycan LD-carboxypeptidase;muramoyltetrapeptide carboxypeptidase;L,D-carboxypeptidase (EC 3.4.17.13), encoded by FQN59_RS18160 [WP_005865414.1].
- N-acetyl-D-muramate 6-phosphate + H2O ⇌ (R)-lactate + N-Acetyl-D-glucosamine 6-phosphate in the system. N-acetylmuramic acid 6-phosphate etherase (EC 4.2.1.126), encoded by murQ [WP_005855245.1].
- N-Acetyl-D-glucosamine 6-phosphate + H2O → acetate + D-Glucosamine phosphate in the system. N-acetylglucosamine-6-phosphate deacetylase (EC 3.5.1.25), encoded by WP_005860089.1 or WP_005861742.1 or nagA [WP_008774091.1].
- phosphoenolpyruvate + UDP-N-acetyl-alpha-D-glucosamine → phosphate + UDP-N-acetyl-alpha-D-glucosamine-enolpyruvate in the system. UDP-N-acetylglucosamine 1-carboxyvinyltransferase;UDP-N-acetylglucosamine enolpyruvyl transferase (EC 2.5.1.7), encoded by WP_008780928.1.
- NADPH + H+ + UDP-N-acetyl-alpha-D-glucosamine-enolpyruvate → NADP+ + UDP-N-acetyl-alpha-D-muramate in the system. UDP-N-acetylenolpyruvylglucosamine reductase;UDP-N-acetylenolpyruvoylglucosamine reductase (EC 1.3.1.98), encoded by WP_008780580.1.

Genes: FQN59_RS18160, murQ, WP_008780580.1, WP_008780928.1, WP_005860089.1, WP_005861742.1, nagA